One subsystem of Path2Models BMID000000142104, a genome-scale metabolic model of Nonlabens dokdonensis (strain DSM 17205 / KCTC 12402 / DSW-6): 10 reactions and 15 genes.
The model assigns no subsystems; reactions are grouped by the KEGG pathway of their KEGG reaction, so a group may be only a fragment of its pathway. Arrows are two-way because the pipeline did not curate directions.

reaction | equation | compartment | EC | gene rule | PMID
Acetyl-CoA:acetyl-CoA C-acetyltransferase | CoA + acetoacetyl-CoA(4-) <-> 2 acetyl-CoA(4-) | intracellular | 2.3.1.16, 2.3.1.9 | DDD_2603 | -
Acetyl-CoA:carbon-dioxide ligase (ADP-forming) | H(+) + malonyl-CoA(5-) + ADP + phosphate <-> acetyl-CoA(4-) + ATP + bicarbonate | intracellular | 6.4.1.2 | DDD_0214 or DDD_1224 or DDD_1226 or DDD_1845 | -
ATP:propanoate adenylyltransferase | H(+) + ATP + propionate <-> diphosphate(3-) + propanoyl-AMP(1-) | intracellular | 2.8.3.1, 6.2.1.1, 6.2.1.17 | DDD_0480 or DDD_0481 | -
Propionyladenylate:CoA propionyltransferase | H(+) + AMP + propionyl-CoA(4-) <-> CoA + propanoyl-AMP(1-) | intracellular | 6.2.1.1, 6.2.1.17 | DDD_0480 or DDD_0481 | -
ATP:propanoate phosphotransferase | ATP + propionate <-> propanoyl phosphate + ADP | intracellular | 2.7.2.1, 2.7.2.15 | DDD_0137 | -
propanoyl-CoA:phosphate propanoyltransferase | CoA + propanoyl phosphate <-> propionyl-CoA(4-) + phosphate | intracellular | 2.3.1.8, 2.3.1.n10 | DDD_0136 | -
Succinate:CoA ligase (ADP-forming) | ADP + phosphate + succinyl-CoA(5-) <-> CoA + succinate(2-) + ATP | intracellular | 6.2.1.4, 6.2.1.5 | DDD_2866 or DDD_2884 | -
Succinate:CoA ligase (GDP-forming) | H(+) + CoA + succinate(2-) + GTP <-> GDP(2-) + phosphate + succinyl-CoA(5-) | intracellular | 6.2.1.4 | DDD_2866 or DDD_2884 | -
(R)-Methylmalonyl-CoA CoA-carbonylmutase | succinyl-CoA(5-) <-> (R)-methylmalonyl-CoA(5-) | intracellular | 5.4.99.2 | DDD_2639 or DDD_3355 or DDD_3360 | -
Methylmalonyl-CoA epimerase | (R)-methylmalonyl-CoA(5-) <-> (S)-methylmalonyl-CoA(5-) | intracellular | 5.1.99.1 | DDD_1479 | -

Genes: DDD_2866, DDD_2884, DDD_2603, DDD_2639, DDD_3355, DDD_3360, DDD_1479, DDD_0214, DDD_1224, DDD_1226, DDD_1845, DDD_0136, DDD_0480, DDD_0481, DDD_0137

Subsystem: Propanoate metabolism